Glyoxylate and dicarboxylate metabolism in Streptococcus sp. HSISS3
Subsystem of 1316412.3 (emmamglass/PATHGENN), a genome-scale metabolic model of Streptococcus sp. HSISS3. It holds 3 reactions and 5 genes.
The model file names no subsystems; reactions are grouped by the subsystem or pathway that their identifiers have in BiGG, VMH, KEGG or MetaCyc, so a group may be only a fragment of its pathway.
The model names genes by KEGG entries, such as orn:DV701_13055. These are probably homologs, not this organism's own genes.

1. Phosphoglycolate Phosphatase, Glyoxysomal, EC 3.1.3.18
   2-Phosphoglycolate + H2O -> Glycolate + Phosphate  (cytosol)
   Genes: orn:DV701_13055 or stc:str0217 or ssah:HSISS4_00985

2. Formyltetrahydrofolate Hydrolase, EC 3.5.1.10
   H2O + 10-Formyltetrahydrofolate <-> Formate + H+ + Tetrahydrofolate  (cytosol)
   Genes: hae:halTADL_3051

3. Aminomethyltransferase, EC 1.4.4.2, 1.8.1.4, 2.1.2.10
   NAD + Glycine + Tetrahydrofolate <-> NADH + CO2 + NH3 + 5-10-Methylenetetrahydrofolate  (cytosol)
   Genes: strs:SSAL8618_05325